One subsystem of 1262895.0 (lanl/friendlyNets), a genome-scale metabolic model of Eubacterium sp. CAG:86: 9 reactions and 8 genes.
The model file names no subsystems; reactions are grouped by the subsystem or pathway that their identifiers have in BiGG, VMH, KEGG or MetaCyc, so a group may be only a fragment of its pathway.

1. Maltodextrin glucosidase (maltotriose), EC 2.4.1.8, 3.2.1.20
   H2O + Amylotriose <=> D-Glucose + Maltose  (cytosol)
   Genes: CCX84798.1

2. Amylomaltase (maltotetraose), EC 2.4.1.25, 2.4.1.8, 3.2.1.20
   Maltose + Maltotetraose <=> D-Glucose + Maltopentaose  (cytosol)
   Genes: CCX83737.1

3. Maltose:phosphate 1-beta-D-glucosyltransferase, EC 2.4.1.8
   Phosphate + Maltose <=> beta-D-Glucose 1-phosphate + D-Glucose  (cytosol)
   Genes: CCX82282.1

4. Amylomaltase (maltopentaose), EC 2.4.1.25, 2.4.1.8, 3.2.1.20
   Maltose + Maltopentaose <=> Maltohexaose + D-Glucose  (cytosol)
   Genes: CCX83737.1

5. Amylomaltase (maltotriose), EC 2.4.1.25, 2.4.1.8, 3.2.1.20
   Amylotriose + Maltose <=> D-Glucose + Maltotetraose  (cytosol)
   Genes: CCX83737.1

6. cellobiose:phosphate alpha-D-glucosyltransferase, EC 2.4.1.20
   Phosphate + CELB <=> D-Glucose + Glucose-1-phosphate  (cytosol)
   Genes: CCX81132.1

7. ATP:alpha-D-glucose-1-phosphate adenylyltransferase, EC 2.7.7.27
   ATP + Glucose-1-phosphate => ADPglucose + PPi  (cytosol)
   Genes: CCX81037.1 and CCX81036.1

8. maltose glucohydrolase, EC 3.2.1.20
   H2O + Maltose => 2 D-Glucose  (cytosol)
   Genes: CCX84798.1

9. cellobiose glucohydrolase, EC 3.2.1.21, 3.2.1.74
   CELB + H2O => 2 D-Glucose  (cytosol)
   Genes: CCX83519.1 or CCX81131.1

Genes: CCX84798.1, CCX83737.1, CCX81037.1, CCX81036.1, CCX82282.1, CCX83519.1, CCX81131.1, CCX81132.1

Subsystem: Starch and sucrose metabolism